One subsystem of AGORA 1.03 Staphylococcus cohnii hu-01, a genome-scale metabolic model of Staphylococcus cohnii hu-01: 9 reactions and 9 genes.

reaction | equation | compartment | EC | gene rule | PMID
D-Fructose 1-Phosphate D-Glyceraldehyde-3-Phosphate-Lyase | D-Fructose 1-phosphate <=> Dihydroxyacetone phosphate + D-Glyceraldehyde | cytosol | 4.1.2.13 | g.213837.CDS.4005 | -
Triokinase | ATP + D-Glyceraldehyde => ADP + Glyceraldehyde 3-phosphate + H+ | cytosol | 2.7.1.28 | g.213837.CDS.5557 | -
Fucokinase | ATP + L-fucose => ADP + L-Fucose 1-phosphate + H+ | cytosol | 2.7.1.52 | g.213837.CDS.1196 | -
mannose-1-phosphate guanylyltransferase | GTP + H+ + D-Mannose 1-phosphate => GDP-alpha-D-mannose(2-) + Diphosphate | cytosol | 2.7.7.13 | g.213837.CDS.2427 or g.213837.CDS.2427 | -
Phosphomannomutase | D-Mannose 1-phosphate <=> D-Mannose 6-phosphate | cytosol | 5.4.2.8 | g.213837.CDS.2427 | -
Mannose-6-Phosphate Isomerase | D-Mannose 6-phosphate <=> D-Fructose 6-phosphate | cytosol | 5.3.1.8 | g.213837.CDS.30 or g.213837.CDS.1066 | -
UTP:D-Fructose-6-Phosphate 1-Phosphotransferase | D-Fructose 6-phosphate + UTP => D-Fructose 1,6-bisphosphate + H+ + UDP | cytosol | - | g.213837.CDS.1519 or g.213837.CDS.1477 | -
xylose isomerase | D-glucose <=> D-Fructose | cytosol | 5.3.1.5 | g.213837.CDS.512 | -
Hexokinase (D-Fructose:ATP) | ATP + D-Fructose => ADP + D-Fructose 6-phosphate + H+ | cytosol | 2.7.1.1, 2.7.1.4 | - | -

Subsystem: Fructose and mannose metabolism